One subsystem of AGORA2 Escherichia coli P0299438 6, a genome-scale metabolic model of Escherichia coli P0299438 6, version 2.01: 15 reactions and 16 genes.

1. 5aizc decarboxylase, EC 4.1.1.21
   5-amino-1-(5-phospho-D-ribosyl)imidazole-4-carboxylate + H+ → 5-amino-1-(5-phospho-D-ribosyl)imidazole + CO2  (cytosol)
   Genes: (ECP02994386_RS02755 and ECP02994386_RS02760) or ECP02994386_RS02755 or ECP02994386_RS02760
   MetaNetX MNXR81638

2. Adenosine Deaminase, EC 3.5.4.4
   Adenosine + H2O + H+ → Inosine + Ammonium  (cytosol)
   Genes: ECP02994386_RS08925
   Rhea 24411; KEGG R01560; MetaNetX MNXR95432

3. Purine-Nucleoside Phosphorylase (Inosine), EC 2.4.2.1, 2.4.2.15
   Inosine + phosphate ⇌ Hypoxanthine + alpha-D-Ribose 1-phosphate  (cytosol)
   Genes: ECP02994386_RS24830
   Rhea 27649; KEGG R01863; MetaNetX MNXR103347

4. Purine-Nucleoside Phosphorylase (Deoxyinosine), EC 2.4.2.1, 2.4.2.4
   Deoxyinosine + phosphate ⇌ 2-Deoxy-D-ribose 1-phosphate + Hypoxanthine  (cytosol)
   Genes: ECP02994386_RS24830
   Rhea 27753; KEGG R02748; MetaNetX MNXR103348

5. Purine-Nucleoside Phosphorylase (Deoxyadenosine), EC 2.4.2.1
   2-deoxyadenosine + phosphate ⇌ 2-Deoxy-D-ribose 1-phosphate + Adenine  (cytosol)
   Genes: ECP02994386_RS24830
   Rhea 27745; KEGG R02557; MetaNetX MNXR103344

6. Purine-Nucleoside Phosphorylase (Deoxyguanosine), EC 2.4.2.1, 2.4.2.4
   Deoxyguanosine + phosphate ⇌ 2-Deoxy-D-ribose 1-phosphate + Guanine  (cytosol)
   Genes: ECP02994386_RS24830
   Rhea 27741; KEGG R01969; MetaNetX MNXR103346

7. Guanine Deaminase, EC 3.5.4.3
   Guanine + H2O + H+ → Ammonium + Xanthine  (cytosol)
   Genes: ECP02994386_RS15820
   Rhea 14668; KEGG R01676; MetaNetX MNXR100464

8. Xanthine phosphoribosyltransferase, reversible, EC 2.4.2.22, 2.4.2.8
   Diphosphate + Xanthosine 5-phosphate ⇌ 5-Phospho-alpha-D-ribose 1-diphosphate + Xanthine  (cytosol)
   Genes: ECP02994386_RS00630 or ECP02994386_RS01340
   MetaNetX MNXR70076

9. Xanthine:NAD+ Oxidoreductase, EC 1.17.1.4
   H2O + NAD+ + Xanthine → H+ + NADH + Urate  (cytosol)
   Genes: ECP02994386_RS01550 or (ECP02994386_RS15735 and ECP02994386_RS15740 and ECP02994386_RS15745)
   MetaNetX MNXR5348

10. Purine-Nucleoside Phosphorylase (Guanosine), EC 2.4.2.1, 2.4.2.15
   Guanosine + phosphate ⇌ Guanine + alpha-D-Ribose 1-phosphate  (cytosol)
   Genes: ECP02994386_RS24830
   Rhea 13236; KEGG R02147; MetaNetX MNXR103345

11. adenosine hydrolase, EC 3.2.2.8
   Adenosine + H2O → Adenine + D-ribose  (cytosol)
   Genes: ECP02994386_RS12035 or ECP02994386_RS00120
   MetaNetX MNXR68287

12. allantoinase, EC 3.5.2.5
   Allantoin + H2O → allantoate + H+  (cytosol)
   Genes: ECP02994386_RS02705
   MetaNetX MNXR81659

13. 5-Nucleotidase (IMP), EC 3.1.3.5, 3.1.3.99
   H2O + IMP → Inosine + phosphate  (cytosol)
   Genes: ECP02994386_RS02560
   Rhea 27721; KEGG R01126; MetaNetX MNXR102030

14. ureidoglycolate dehydrogenase, EC 1.1.1.154
   NAD+ + (-)-Ureidoglycolate → H+ + NADH + Oxalureate  (cytosol)
   Genes: ECP02994386_RS02730
   MetaNetX MNXR5296

15. (S)-urdglyc[c]:nad[c]P+ oxidoreductase, EC 1.1.1.154
   NADP+ + (-)-Ureidoglycolate ⇌ H+ + NADPH + Oxalureate  (cytosol)
   Genes: ECP02994386_RS02730
   MetaNetX MNXR6856

Subsystem: Purine catabolism